Arginine and proline metabolism in an organism or community that the file does not name
Subsystem of 2014_11_19_rxnset (marichards/methanococcus), a genome-scale metabolic model of an organism or community that the file does not name. It holds 12 reactions and 8 genes.
The model file names no subsystems; reactions are grouped by the subsystem or pathway that their identifiers have in BiGG, VMH, KEGG or MetaCyc, so a group may be only a fragment of its pathway.

1. N2-Acetyl-L-ornithine:2-oxoglutarate aminotransferase (rxn01637_c0), EC 2.6.1.11
   2-Oxoglutarate + N-Acetylornithine <-> L-Glutamate + 2-Acetamido-5-oxopentanoate  (cytosol)
   Genes: mmp1101

2. Acetyl-CoA:L-glutamate N-acetyltransferase (rxn00192_c0), EC 2.3.1.1
   Acetyl-CoA + L-Glutamate -> H + CoA + N-Acetyl-L-glutamate  (cytosol)
   Genes: mmp0897

3. N2-Acetyl-L-ornithine:L-glutamate N-acetyltransferase (rxn01636_c0), EC 2.3.1.35
   L-Glutamate + N-Acetylornithine <-> N-Acetyl-L-glutamate + Ornithine  (cytosol)
   Genes: mmp0897

4. ATP:N-acetyl-L-glutamate 5-phosphotransferase (rxn01917_c0), EC 2.7.2.8
   H + ATP + N-Acetyl-L-glutamate <-> ADP + n-acetylglutamyl-phosphate  (cytosol)
   Genes: mmp0063

5. N-Acetyl-L-glutamate-5-semialdehyde:NADP+ 5-oxidoreductase (rxn02465_c0), EC 1.2.1.38
   NADPH + n-acetylglutamyl-phosphate -> NADP + Phosphate + 2-Acetamido-5-oxopentanoate  (cytosol)
   Genes: mmp0116

6. Carbamoyl-phosphate:L-ornithine carbamoyltransferase (rxn01019_c0), EC 2.1.3.3
   Carbamoylphosphate + Ornithine -> 2 H + Phosphate + Citrulline  (cytosol)
   Genes: mmp0553

7. N2-Acetyl-L-ornithine amidohydrolase (rxn00469_c0), EC 3.5.1.14, 3.5.1.16
   H2O + N-Acetylornithine <-> Acetate + Ornithine  (cytosol)
   Genes: mmp1398

8. L-Ornithine carboxy-lyase (rxn00470_c0), EC 4.1.1.17
   H + Ornithine -> CO2 + Putrescine  (cytosol)

9. L-Ornithine ammonia-lyase(cyclizing) (rxn00471_c0), EC 4.3.1.12
   Ornithine -> H + NH3 + L-Proline  (cytosol)

10. L-glutamate 5-semialdehyde dehydratase (spontaneous) (rxn02374_c0)
   L-Glutamate5-semialdehyde -> H + H2O + 1-Pyrroline-5-carboxylate  (cytosol)

11. Arginine carboxy-lyase (rxn00405_c0), EC 4.1.1.19
   H + L-Arginine -> CO2 + Agmatine  (cytosol)
   Genes: mmp1582

12. Agmatine amidinohydrolase (rxn00858_c0), EC 3.5.3.11
   H2O + Agmatine -> Putrescine + Urea  (cytosol)
   Genes: mmp1585

Genes: mmp1101, mmp0897, mmp0116, mmp0553, mmp1398, mmp0063, mmp1585, mmp1582